One subsystem of AGORA 1.03 Mycoplasma hominis ATCC 23114, a genome-scale metabolic model of Mycoplasma hominis ATCC 23114: 3 reactions and 2 genes.

reaction | equation | compartment | EC | gene rule | PMID
Hexadecanoyl(palmitoyl)-glycerol-3-phosphate O-acyltransferase | Glycerol 3-phosphate + fa6coa,Iso-C16:0 CoA Isohexadecanoyl-CoA <=> 1-hexadecanoyl-sn-glycerol 3-phosphate + Coenzyme A | cytosol | - | g.26459.CDS.49 and g.26459.CDS.377 | -
Stearoyl-glycerol-3-phosphate O-acyltransferase | Glycerol 3-phosphate + Stearoyl-CoA (n-C18:0CoA) => 1-octadecanoyl-sn-glycerol 3-phosphate + Coenzyme A | cytosol | - | g.26459.CDS.49 and g.26459.CDS.377 | -
Tetradecanoyl-CoA(myristoyl)-glycerol-3-phosphate O-acyltransferase | Glycerol 3-phosphate + Tetradecanoyl-CoA (n-C14:0CoA) <=> 1-tetradecanoyl-sn-glycerol 3-phosphate + Coenzyme A | cytosol | - | g.26459.CDS.49 and g.26459.CDS.377 | -

Subsystem: Cell wall biosynthesis